One subsystem of Path2Models BMID000000141037, a genome-scale metabolic model of Acidothermus cellulolyticus (strain ATCC 43068 / 11B): 16 reactions and 27 genes.
The model assigns no subsystems; reactions are grouped by the KEGG pathway of their KEGG reaction, so a group may be only a fragment of its pathway. Arrows are two-way because the pipeline did not curate directions.

1. UDP-N-acetylmuramoyl-L-alanyl-D-glutamyl-meso-2,6-diaminoheptanedioate:D-alanyl-D-alanine ligase(ADP-forming), EC 6.3.2.10, 6.3.2.15
   H(+) + UDP-N-acetylmuramoyl-L-alanyl-D-glutamyl-6-carboxy-L-lysyl-D-alanyl-D-alanine + ADP + phosphate <-> UDP-N-acetylmuramoyl-L-alanyl-D-gamma-glutamyl-meso-2,6-diaminoheptanedioate(4-) + ATP + D-alanyl-D-alanine  (intracellular)
   Genes: Acel_1006 or MetaCyc_GIXW_1030_MONOMER

2. D-alanine:D-alanine ligase (ADP-forming), EC 6.3.2.4
   H(+) + D-alanyl-D-alanine + ADP + phosphate <-> 2 D-alanine zwitterion + ATP  (intracellular)
   Genes: Acel_1586 or Acel_2153 or MetaCyc_GIXW_1620_MONOMER or MetaCyc_GIXW_2209_MONOMER

3. UDP-N-acetylmuramoyl-L-alanyl-D-glutamyl-L-lysine:alanyl-D-alanine ligase (ADP-forming), EC 6.3.2.10
   H(+) + ADP + UDP-N-acetyl-alpha-D-muramoyl-L-alanyl-gamma-D-glutamyl-L-lysyl-D-alanyl-D-alanine + phosphate <-> ATP + D-alanyl-D-alanine + UDP-N-acetylmuramoyl-L-alanyl-D-gamma-glutamyl-L-lysine(3-)  (intracellular)
   Genes: Acel_1006

4. UDP-N-acetylmuramoyl-L-alanyl-D-glutamate:L-lysine gamma-ligase (ADP-forming), EC 6.3.2.7
   H(+) + ADP + UDP-N-acetylmuramoyl-L-alanyl-D-gamma-glutamyl-L-lysine(3-) + phosphate <-> ATP + L-lysinium(1+) + UDP-N-acetylmuramoyl-L-alanyl-D-glutamate(4-)  (intracellular)
   Genes: MetaCyc_GIXW_1029_MONOMER

5. UDP-N-acetylmuramoyl-L-alanyl-D-glutamate:(L)-meso-2,6-diaminoheptanedioate gamma-ligase (ADP-forming), EC 6.3.2.13
   H(+) + UDP-N-acetylmuramoyl-L-alanyl-D-gamma-glutamyl-meso-2,6-diaminoheptanedioate(4-) + ADP + phosphate <-> ATP + meso-2,6-diaminopimelic acid dizwitterion + UDP-N-acetylmuramoyl-L-alanyl-D-glutamate(4-)  (intracellular)
   Genes: Acel_1005 or MetaCyc_GIXW_1029_MONOMER

6. UDP-N-acetylmuramoyl-L-alanine:D-glutamate ligase(ADP-forming), EC 6.3.2.9
   H(+) + ADP + phosphate + UDP-N-acetylmuramoyl-L-alanyl-D-glutamate(4-) <-> UDP-N-acetylmuramoyl-L-alaninate(3-) + ATP + D-glutamate  (intracellular)
   Genes: Acel_1008 or MetaCyc_GIXW_1032_MONOMER

7. UDP-N-acetylmuramate:L-alanine ligase (ADP-forming), EC 6.3.2.8
   H(+) + UDP-N-acetylmuramoyl-L-alaninate(3-) + ADP + phosphate <-> ATP + L-alanine zwitterion + UDP-N-acetyl-alpha-D-muramate  (intracellular)
   Genes: Acel_1011 or MetaCyc_GIXW_1035_MONOMER

8. UDP-N-acetylmuramate:NADP+ oxidoreductase, EC 1.1.1.158
   H(+) + NADH(2-) + UDP-N-acetyl-3-O-(1-carboxylatovinyl)-alpha-D-glucosamine <-> UDP-N-acetyl-alpha-D-muramate + NAD(+)  (intracellular)
   Genes: Acel_0291

9. UDP-N-acetylmuramate:NADP+ oxidoreductase, EC 1.1.1.158
   H(+) + UDP-N-acetyl-3-O-(1-carboxylatovinyl)-alpha-D-glucosamine + NADPH <-> NADP(+) + UDP-N-acetyl-alpha-D-muramate  (intracellular)
   Genes: Acel_0291 or MetaCyc_GIXW_302_MONOMER

10. undecaprenyl-diphosphate phosphohydrolase, EC 3.6.1.27
   H2O + Undecaprenyl diphosphate <-> H(+) + ditrans,octacis-undecaprenyl phosphate + phosphate  (intracellular)
   Genes: Acel_0488 or Acel_0766 or MetaCyc_GIXW_501_MONOMER or MetaCyc_GIXW_783_MONOMER

11. UDPMurAc(oyl-L-Ala-D-gamma-Glu-L-Lys-D-Ala-D-Ala):undecaprenyl-phosphate phospho-N-acetylmuramoyl-pentapeptide-transferase, EC 2.7.8.13
   undecaprenyldiphosphonato-N-acetylmuramoyl-L-alanyl-D-gamma-glutamyl-L-lysyl-D-alanyl-D-alanine + UMP(2-) <-> UDP-N-acetyl-alpha-D-muramoyl-L-alanyl-gamma-D-glutamyl-L-lysyl-D-alanyl-D-alanine + ditrans,octacis-undecaprenyl phosphate  (intracellular)
   Genes: Acel_1007

12. UDP-N-acetylmuramoyl-L-alanyl-gamma-D-glutamyl-meso-2,6-diaminopimeloyl-D-alanyl-D-alanine:undecaprenyl-phosphate phospho-N-acetylmuramoyl-pentapeptide-transferase, EC 2.7.8.13
   UDP-N-acetylmuramoyl-L-alanyl-D-glutamyl-6-carboxy-L-lysyl-D-alanyl-D-alanine + ditrans,octacis-undecaprenyl phosphate <-> N-acetylmuramoyl-L-alanyl-D-glutamyl-meso-2,6-diaminopimelyl-D-alanyl-D-alanine-diphosphoundecaprenol + UMP(2-)  (intracellular)
   Genes: Acel_1007 or MetaCyc_GIXW_1031_MONOMER

13. UDP-N-acetyl-D-glucosamine:undecaprenyl-diphospho-N-acetylmuramoyl-L-alanyl-gamma-D-glutamyl-meso-2,6-diaminopimeloyl-D-alanyl-D-alanine 4-beta-N-acetylglucosaminlytransferase, EC 2.4.1.227
   H(+) + N-acetylmuramoyl-L-alanyl-D-glutamyl-meso-2,6-diaminopimelyl-D-alanyl-D-alanine-diphosphoundecaprenyl-N-acetylglucosamine + UDP <-> N-acetylmuramoyl-L-alanyl-D-glutamyl-meso-2,6-diaminopimelyl-D-alanyl-D-alanine-diphosphoundecaprenol + UDP-N-acetyl-alpha-D-glucosamine(2-)  (intracellular)
   Genes: Acel_1010 or MetaCyc_GIXW_1034_MONOMER

14. Phosphoenolpyruvate:UDP-N-acetyl-D-glucosamine 1-carboxyvinyl-transferase, EC 2.5.1.7
   UDP-N-acetyl-alpha-D-glucosamine(2-) + phosphoenolpyruvate <-> UDP-N-acetyl-3-O-(1-carboxylatovinyl)-alpha-D-glucosamine + phosphate  (intracellular)
   Genes: Acel_0368 or Acel_0657 or MetaCyc_GIXW_380_MONOMER or MetaCyc_GIXW_671_MONOMER

15. UDP-N-acetyl-D-glucosamine:N-acetyl-alpha-D-muramyl(oyl-L-Ala-gamma-D-Glu-L-Lys-D-Ala-D-Ala)-diphosphoundecaprenol 4-beta-N-acetylglucosaminlytransferase, EC 2.4.1.227
   H(+) + undecaprenyldiphosphonato-N-acetyl-(N-acetylglucosaminyl)muramoyl-L-alanyl-gamma-D-glutamyl-L-lysyl-D-alanyl-D-alanine + UDP <-> undecaprenyldiphosphonato-N-acetylmuramoyl-L-alanyl-D-gamma-glutamyl-L-lysyl-D-alanyl-D-alanine + UDP-N-acetyl-alpha-D-glucosamine(2-)  (intracellular)
   Genes: Acel_1010 or MetaCyc_GIXW_1034_MONOMER

16. [poly-N-acetyl-D-glucosaminyl-(1->4)-(N-acetyl-D-muramoylpentapeptide)]-diphosphoundecaprenol:[N-acetyl-D-glucosaminyl-(1->4)-N-acetyl-D-muramoylpentapeptide]-diphosphoundecaprenol polysaccharidetransferase, EC 2.4.1.129
   [GlcNAc-(1->4)-Mur2Ac(oyl-L-Ala-g-D-Glu-A2pm-D-Ala-D-Ala)]n-diphosphoundecaprenol + Undecaprenyl diphosphate <-> [GlcNAc-(1->4)-Mur2Ac(oyl-L-Ala-g-D-Glu-A2pm-D-Ala-D-Ala)]n-diphosphoundecaprenol + N-acetylmuramoyl-L-alanyl-D-glutamyl-meso-2,6-diaminopimelyl-D-alanyl-D-alanine-diphosphoundecaprenyl-N-acetylglucosamine  (intracellular)
   Genes: Acel_0020

Subsystem: Peptidoglycan biosynthesis